One subsystem of Bacteroides fragilis YCH46 SEED model (ModelSEED/ProjectNotebooks), a genome-scale metabolic model of Bacteroides fragilis YCH46: 4 reactions and 4 genes.

1. L-Arginine carboxy-lyase, EC 4.1.1.19
   L-Arginine + H+ -> CO2 + Agmatine  (cytosol)
   Genes: peg.625

2. Agmatine iminohydrolase, EC 3.5.3.12
   H2O + Agmatine -> NH3 + N-Carbamoylputrescine  (cytosol)
   Genes: peg.2226

3. N-Carbamoylputrescine amidohydrolase, EC 3.5.1.53
   H2O + 2 H+ + N-Carbamoylputrescine -> CO2 + NH3 + Putrescine  (cytosol)
   Genes: peg.2225

4. Methylthioadenosine methylthioribohydrolase, EC 3.2.2.9
   H2O + 5-Methylthioadenosine <-> Adenine + 5-Methylthio-D-ribose  (cytosol)
   Genes: peg.3652

Genes: peg.2225, peg.625, peg.3652, peg.2226

Subsystem: Polyamine Metabolism